Cardiolipin Biosynthesis CL(20:4(5Z,8Z,11Z,14Z)/16:1(9Z)/16:1(9Z)/20:3(11Z,14Z,17Z)) (SMP0236409)

Organism: Homo sapiens
Category: Metabolite Pathway / Metabolic

Description:
Cardiolipin (CL) is an important component of the inner mitochondrial membrane where it constitutes about 20% of the total lipid composition. It is essential for the optimal function of numerous enzymes that are involved in mitochondrial energy metabolism (Wikipedia). Cardiolipin biosynthesis occurs mainly in the mitochondria, but there also exists an alternative synthesis route for CDP-diacylglycerol that takes place in the endoplasmic reticulum. This second route may supplement this pathway. All membrane-localized enzymes are coloured dark green in the image. First, dihydroxyacetone phosphate (or glycerone phosphate) from glycolysis is used by the cytosolic enzyme glycerol-3-phosphate dehydrogenase [NAD(+)] to synthesize sn-glycerol 3-phosphate. Second, the mitochondrial outer membrane enzyme glycerol-3-phosphate acyltransferase esterifies an acyl-group to the sn-1 position of sn-glycerol 3-phosphate to form 1-acyl-sn-glycerol 3-phosphate (lysophosphatidic acid or LPA). Third, the enzyme 1-acyl-sn-glycerol-3-phosphate acyltransferase converts LPA into phosphatidic acid (PA or 1,2-diacyl-sn-glycerol 3-phosphate) by esterifying an acyl-group to the sn-2 position of the glycerol backbone. PA is then transferred to the inner mitochondrial membrane to continue cardiolipin synthesis. Fourth, magnesium-dependent phosphatidate cytidylyltransferase catalyzes the conversion of PA into CDP-diacylglycerol. Fifth, CDP-diacylglycerol--glycerol-3-phosphate 3-phosphatidyltransferase synthesizes phosphatidylglycerophosphate (PGP). Sixth, phosphatidylglycerophosphatase and protein-tyrosine phosphatase dephosphorylates PGP to form phosphatidylglycerol (PG). Last, cardiolipin synthase catalyzes the synthesis of cardiolipin by transferring a phosphatidyl group from a second CDP-diacylglycerol to PG. It requires a divalent metal cation cofactor.

Proteins:
Glycerol-3-phosphate dehydrogenase [NAD(+)], cytoplasmic (GPD1, P21695); 1-Acyl-sn-glycerol-3-phosphate acyltransferase epsilon (AGPAT5, Q9NUQ2); Phosphatidate cytidylyltransferase 2 (CDS2, O95674); CDP-diacylglycerol--glycerol-3-phosphate 3-phosphatidyltransferase, mitochondrial (PGS1, Q32NB8); Phosphatidylglycerophosphatase and protein-tyrosine phosphatase 1 (PTPMT1, Q8WUK0); Cardiolipin synthase (CRLS1, Q9UJA2); Glycerol-3-phosphate acyltransferase

Genes in the diagram:
GPAM

Metabolites:
Arachidonyl-CoA; CDP-DG(20:4(5Z,8Z,11Z,14Z)/16:1(9Z)); Coenzyme A; Cytidine monophosphate; Cytidine triphosphate; Dihydroxyacetone phosphate; Glycerol 3-phosphate; Hydrogen Ion; LysoPA(20:4(5Z,8Z,11Z,14Z)/0:0); NAD; NADH; PA(20:4(5Z,8Z,11Z,14Z)/16:1(9Z)); Palmitoleyl-CoA; PG(16:0/16:0); PGP(20:4(5Z,8Z,11Z,14Z)/16:1(9Z)); Phosphate; Pyrophosphate; Water

Reactions among these elements:
1. Dihydroxyacetone phosphate + NADH => Glycerol 3-phosphate + NAD; enzyme: Glycerol-3-phosphate dehydrogenase [NAD(+)], cytoplasmic (GPD1)
2. Arachidonyl-CoA + Glycerol 3-phosphate => Coenzyme A + LysoPA(20:4(5Z,8Z,11Z,14Z)/0:0); enzyme: Glycerol-3-phosphate acyltransferase (GPAM)
3. LysoPA(20:4(5Z,8Z,11Z,14Z)/0:0) + Palmitoleyl-CoA => PA(20:4(5Z,8Z,11Z,14Z)/16:1(9Z)) + Coenzyme A; enzyme: 1-Acyl-sn-glycerol-3-phosphate acyltransferase epsilon (AGPAT5)
4. Cytidine triphosphate + PA(20:4(5Z,8Z,11Z,14Z)/16:1(9Z)) => Pyrophosphate + CDP-DG(20:4(5Z,8Z,11Z,14Z)/16:1(9Z)); enzyme: Phosphatidate cytidylyltransferase 2 (CDS2)
5. CDP-DG(20:4(5Z,8Z,11Z,14Z)/16:1(9Z)) + Glycerol 3-phosphate => PGP(20:4(5Z,8Z,11Z,14Z)/16:1(9Z)) + Cytidine monophosphate; enzyme: CDP-diacylglycerol--glycerol-3-phosphate 3-phosphatidyltransferase, mitochondrial (PGS1)

References:
PMID 16678169, PMID 21173190, PMID 22409430, PMID 18238778, PMID 24549054, PMID 7772607, PMID 14702039, PMID 17974005